One subsystem of Lactobacillus crispatus strain VMC3 (Tjmoutinho/Lactobacillus), a genome-scale metabolic model of Lactobacillus crispatus: 3 reactions and 6 genes.
The model file names no subsystems; reactions are grouped by the subsystem or pathway that their identifiers have in BiGG, VMH, KEGG or MetaCyc, so a group may be only a fragment of its pathway.

reaction | equation | compartment | EC | gene rule | PMID
ATP:acetate phosphotransferase | ATP + Acetate ⇌ ADP + Acetylphosphate | cytosol | 2.7.2.1, 2.7.2.15 | 47770_._28_._peg_._1966 or 47770_._28_._peg_._2063 or 47770_._28_._peg_._352 | -
acetyl-CoA:phosphate acetyltransferase | Phosphate + Acetyl-CoA ⇌ CoA + Acetylphosphate | cytosol | 2.3.1.8 | 47770_._28_._peg_._1933 | -
L-arginine:taurine amidinotransferase | L-Arginine + Taurine ⇌ Ornithine + Taurocyamine | cytosol | 2.1.4.1 | 47770_._28_._peg_._1589 or 47770_._28_._peg_._644 | -

Genes: 47770_._28_._peg_._1966, 47770_._28_._peg_._2063, 47770_._28_._peg_._352, 47770_._28_._peg_._1589, 47770_._28_._peg_._644, 47770_._28_._peg_._1933

Subsystem: Taurine and hypotaurine metabolism